Galactose metabolism in an organism or community that the file does not name
Subsystem of model_synecho (BioSystemsUM/biomeneco), a genome-scale metabolic model of an organism or community that the file does not name. It holds 7 reactions and 9 genes.

1. ATP + alpha-D-Glucose <=> ADP + alpha-D-Glucose 6-phosphate, EC 2.7.1.1, 2.7.1.2
   alpha-D-Glucose + ATP <=> ADP + alpha-D-Glucose 6-phosphate + H+  (cytoplasmic)
   Genes: WP_010873839.1 or WP_010873261.1

2. D-Glucose 1-phosphate <=> alpha-D-Glucose 6-phosphate, EC 5.4.2.2, 5.4.2.5
   D-Glucose 1-phosphate <=> alpha-D-Glucose 6-phosphate  (cytoplasmic)
   Genes: WP_041426079.1 or WP_010874179.1

3. UTP + D-Tagatose 6-phosphate <=> UDP + D-Tagatose 1,6-bisphosphate, EC 2.7.1.11
   D-Tagatose 6-phosphate + UTP <=> UDP + D-Tagatose 1,6-bisphosphate + H+  (cytoplasmic)
   Genes: WP_010871475.1 or WP_010873994.1

4. CTP + D-Tagatose 6-phosphate <=> CDP + D-Tagatose 1,6-bisphosphate, EC 2.7.1.11
   CTP + D-Tagatose 6-phosphate <=> D-Tagatose 1,6-bisphosphate + CDP + H+  (cytoplasmic)
   Genes: WP_010873994.1 or WP_010871475.1

5. ITP + D-Tagatose 6-phosphate <=> IDP + D-Tagatose 1,6-bisphosphate, EC 2.7.1.11
   ITP + D-Tagatose 6-phosphate <=> D-Tagatose 1,6-bisphosphate + IDP + H+  (cytoplasmic)
   Genes: WP_010871475.1 or WP_010873994.1

6. D-Tagatose 6-phosphate + ATP <=> D-Tagatose 1,6-bisphosphate + ADP, EC 2.7.1.144, 2.7.1.56, 2.7.1.11
   D-Tagatose 6-phosphate + ATP <=> D-Tagatose 1,6-bisphosphate + ADP + H+  (cytoplasmic)
   Genes: WP_010873994.1 or WP_010871475.1

7. UDP-glucose <=> UDP-alpha-D-galactose, EC 5.1.3.2
   UDP-glucose <=> UDP-alpha-D-galactose  (cytoplasmic)
   Genes: WP_010871561.1 or WP_010871549.1 or WP_010872578.1